# Fatty acid metabolism - Thiomicrorhabdus xiamenensis
KEGG pathway txa01212
Organism: Thiomicrorhabdus xiamenensis (Prokaryotes > Bacteria > other Gammaproteobacteria > Thiomicrorhabdus)
Genes are placed on KEGG's reference pathway by orthology. The organism may not use every step.
Class: Pathway map

Fatty acid biosynthesis, elongation (module M00083, complete in this genome)
(1) Acetyl-[acyl-carrier protein] + Malonyl-[acyl-carrier protein] => Acetoacetyl-[acp]. Acetyl-[acyl-carrier protein] + Malonyl-[acyl-carrier protein] <=> Acetoacetyl-[acp] + CO2 + Acyl-carrier protein (R04355, EC 2.3.1.179, 2.3.1.41). Catalysed by 3-oxoacyl-[acyl-carrier-protein] synthase I: fabB (HQN79_01550); 3-oxoacyl-[acyl-carrier-protein] synthase II: fabF (HQN79_04750).
(2) Acetoacetyl-[acp] => (3R)-3-Hydroxybutanoyl-[acyl-carrier protein]. (3R)-3-Hydroxybutanoyl-[acyl-carrier protein] + NADP+ <=> Acetoacetyl-[acp] + NADPH + H+ (R04533, EC 1.1.1.100). Catalysed by 3-oxoacyl-[acyl-carrier protein] reductase: fabG (HQN79_04740).
(3) (3R)-3-Hydroxybutanoyl-[acyl-carrier protein] => But-2-enoyl-[acyl-carrier protein]. (3R)-3-Hydroxybutanoyl-[acyl-carrier protein] <=> But-2-enoyl-[acyl-carrier protein] + H2O (R04428, EC 4.2.1.59). Catalysed by 3-hydroxyacyl-[acyl-carrier protein] dehydratase / trans-2-decenoyl-[acyl-carrier protein] isomerase: fabA (HQN79_01545); 3-hydroxyacyl-[acyl-carrier-protein] dehydratase: fabZ (HQN79_06455).
(4) But-2-enoyl-[acyl-carrier protein] => Butyryl-[acp]. Butyryl-[acp] + NAD+ <=> But-2-enoyl-[acyl-carrier protein] + NADH + H+ (R04429, EC 1.3.1.9). Catalysed by enoyl-[acyl-carrier protein] reductase I: HQN79_05855. Alternatively: Butyryl-[acp] + NADP+ <=> But-2-enoyl-[acyl-carrier protein] + NADPH + H+ (R04430, EC 1.3.1.10). Catalysed by enoyl-[acyl-carrier protein] reductase I: HQN79_05855.
(5) Butyryl-[acp] + Malonyl-[acyl-carrier protein] => 3-Oxohexanoyl-[acp]. Butyryl-[acp] + Malonyl-[acyl-carrier protein] <=> 3-Oxohexanoyl-[acp] + CO2 + Acyl-carrier protein (R04952, EC 2.3.1.179, 2.3.1.41). Catalysed by 3-oxoacyl-[acyl-carrier-protein] synthase I: fabB; 3-oxoacyl-[acyl-carrier-protein] synthase II: fabF.
(6) 3-Oxohexanoyl-[acp] => (3R)-3-Hydroxyhexanoyl-[acyl-carrier protein]. (3R)-3-Hydroxyhexanoyl-[acyl-carrier protein] + NADP+ <=> 3-Oxohexanoyl-[acp] + NADPH + H+ (R04953, EC 1.1.1.100). Catalysed by 3-oxoacyl-[acyl-carrier protein] reductase: fabG.
(7) (3R)-3-Hydroxyhexanoyl-[acyl-carrier protein] => trans-Hex-2-enoyl-[acp]. (3R)-3-Hydroxyhexanoyl-[acyl-carrier protein] <=> trans-Hex-2-enoyl-[acp] + H2O (R04954, EC 4.2.1.59). Catalysed by 3-hydroxyacyl-[acyl-carrier protein] dehydratase / trans-2-decenoyl-[acyl-carrier protein] isomerase: fabA; 3-hydroxyacyl-[acyl-carrier-protein] dehydratase: fabZ.
(8) trans-Hex-2-enoyl-[acp] => Hexanoyl-[acp]. Hexanoyl-[acp] + NAD+ <=> trans-Hex-2-enoyl-[acp] + NADH + H+ (R04955, EC 1.3.1.9). Catalysed by enoyl-[acyl-carrier protein] reductase I: HQN79_05855. Alternatively: Hexanoyl-[acp] + NADP+ <=> trans-Hex-2-enoyl-[acp] + NADPH + H+ (R04956, EC 1.3.1.10). Catalysed by enoyl-[acyl-carrier protein] reductase I: HQN79_05855.
(9) Hexanoyl-[acp] + Malonyl-[acyl-carrier protein] => 3-Oxooctanoyl-[acp]. Hexanoyl-[acp] + Malonyl-[acyl-carrier protein] <=> 3-Oxooctanoyl-[acp] + CO2 + Acyl-carrier protein (R04957, EC 2.3.1.179, 2.3.1.41). Catalysed by 3-oxoacyl-[acyl-carrier-protein] synthase I: fabB; 3-oxoacyl-[acyl-carrier-protein] synthase II: fabF.
(10) 3-Oxooctanoyl-[acp] => (3R)-3-Hydroxyoctanoyl-[acyl-carrier protein]. (3R)-3-Hydroxyoctanoyl-[acyl-carrier protein] + NADP+ <=> 3-Oxooctanoyl-[acp] + NADPH + H+ (R04536, EC 1.1.1.100). Catalysed by 3-oxoacyl-[acyl-carrier protein] reductase: fabG.
(11) (3R)-3-Hydroxyoctanoyl-[acyl-carrier protein] => trans-Oct-2-enoyl-[acp]. (3R)-3-Hydroxyoctanoyl-[acyl-carrier protein] <=> trans-Oct-2-enoyl-[acp] + H2O (R04537, EC 4.2.1.59). Catalysed by 3-hydroxyacyl-[acyl-carrier protein] dehydratase / trans-2-decenoyl-[acyl-carrier protein] isomerase: fabA; 3-hydroxyacyl-[acyl-carrier-protein] dehydratase: fabZ.
(12) trans-Oct-2-enoyl-[acp] => Octanoyl-[acp]. Octanoyl-[acp] + NAD+ <=> trans-Oct-2-enoyl-[acp] + NADH + H+ (R04958, EC 1.3.1.9). Catalysed by enoyl-[acyl-carrier protein] reductase I: HQN79_05855. Alternatively: Octanoyl-[acp] + NADP+ <=> trans-Oct-2-enoyl-[acp] + NADPH + H+ (R04959, EC 1.3.1.10). Catalysed by enoyl-[acyl-carrier protein] reductase I: HQN79_05855.
(13) Octanoyl-[acp] + Malonyl-[acyl-carrier protein] => 3-Oxodecanoyl-[acp]. Octanoyl-[acp] + Malonyl-[acyl-carrier protein] <=> 3-Oxodecanoyl-[acp] + CO2 + Acyl-carrier protein (R04960, EC 2.3.1.179, 2.3.1.41). Catalysed by 3-oxoacyl-[acyl-carrier-protein] synthase I: fabB; 3-oxoacyl-[acyl-carrier-protein] synthase II: fabF.
(14) 3-Oxodecanoyl-[acp] => (3R)-3-Hydroxydecanoyl-[acyl-carrier protein]. (3R)-3-Hydroxydecanoyl-[acyl-carrier protein] + NADP+ <=> 3-Oxodecanoyl-[acp] + NADPH (R04534, EC 1.1.1.100). Catalysed by 3-oxoacyl-[acyl-carrier protein] reductase: fabG.
(15) (3R)-3-Hydroxydecanoyl-[acyl-carrier protein] => trans-Dec-2-enoyl-[acp]. (3R)-3-Hydroxydecanoyl-[acyl-carrier protein] <=> trans-Dec-2-enoyl-[acp] + H2O (R04535, EC 4.2.1.59). Catalysed by 3-hydroxyacyl-[acyl-carrier protein] dehydratase / trans-2-decenoyl-[acyl-carrier protein] isomerase: fabA; 3-hydroxyacyl-[acyl-carrier-protein] dehydratase: fabZ.
(16) trans-Dec-2-enoyl-[acp] => Decanoyl-[acp]. Decanoyl-[acp] + NAD+ <=> trans-Dec-2-enoyl-[acp] + NADH + H+ (R04961, EC 1.3.1.9). Catalysed by enoyl-[acyl-carrier protein] reductase I: HQN79_05855. Alternatively: Decanoyl-[acp] + NADP+ <=> trans-Dec-2-enoyl-[acp] + NADPH + H+ (R04962, EC 1.3.1.10). Catalysed by enoyl-[acyl-carrier protein] reductase I: HQN79_05855.
(17) Decanoyl-[acp] + Malonyl-[acyl-carrier protein] => 3-Oxododecanoyl-[acp]. Decanoyl-[acp] + Malonyl-[acyl-carrier protein] <=> 3-Oxododecanoyl-[acp] + CO2 + Acyl-carrier protein (R04963, EC 2.3.1.179, 2.3.1.41). Catalysed by 3-oxoacyl-[acyl-carrier-protein] synthase I: fabB; 3-oxoacyl-[acyl-carrier-protein] synthase II: fabF.
(18) 3-Oxododecanoyl-[acp] => (3R)-3-Hydroxydodecanoyl-[acyl-carrier protein]. (3R)-3-Hydroxydodecanoyl-[acyl-carrier protein] + NADP+ <=> 3-Oxododecanoyl-[acp] + NADPH + H+ (R04964, EC 1.1.1.100). Catalysed by 3-oxoacyl-[acyl-carrier protein] reductase: fabG.
(19) (3R)-3-Hydroxydodecanoyl-[acyl-carrier protein] => trans-Dodec-2-enoyl-[acp]. (3R)-3-Hydroxydodecanoyl-[acyl-carrier protein] <=> trans-Dodec-2-enoyl-[acp] + H2O (R04965, EC 4.2.1.59). Catalysed by 3-hydroxyacyl-[acyl-carrier protein] dehydratase / trans-2-decenoyl-[acyl-carrier protein] isomerase: fabA; 3-hydroxyacyl-[acyl-carrier-protein] dehydratase: fabZ.
(20) trans-Dodec-2-enoyl-[acp] => Dodecanoyl-[acyl-carrier protein]. Dodecanoyl-[acyl-carrier protein] + NAD+ <=> trans-Dodec-2-enoyl-[acp] + NADH + H+ (R04724, EC 1.3.1.9). Catalysed by enoyl-[acyl-carrier protein] reductase I: HQN79_05855. Alternatively: Dodecanoyl-[acyl-carrier protein] + NADP+ <=> trans-Dodec-2-enoyl-[acp] + NADPH + H+ (R04725, EC 1.3.1.10). Catalysed by enoyl-[acyl-carrier protein] reductase I: HQN79_05855.
(21) Dodecanoyl-[acyl-carrier protein] + Malonyl-[acyl-carrier protein] => 3-Oxotetradecanoyl-[acp]. Dodecanoyl-[acyl-carrier protein] + Malonyl-[acyl-carrier protein] <=> 3-Oxotetradecanoyl-[acp] + CO2 + Acyl-carrier protein (R04726, EC 2.3.1.179, 2.3.1.41). Catalysed by 3-oxoacyl-[acyl-carrier-protein] synthase I: fabB; 3-oxoacyl-[acyl-carrier-protein] synthase II: fabF.
(22) 3-Oxotetradecanoyl-[acp] => (3R)-3-Hydroxytetradecanoyl-[acyl-carrier protein]. (3R)-3-Hydroxytetradecanoyl-[acyl-carrier protein] + NADP+ <=> 3-Oxotetradecanoyl-[acp] + NADPH + H+ (R04566, EC 1.1.1.100). Catalysed by 3-oxoacyl-[acyl-carrier protein] reductase: fabG.
(23) (3R)-3-Hydroxytetradecanoyl-[acyl-carrier protein] => trans-Tetradec-2-enoyl-[acp]. (3R)-3-Hydroxytetradecanoyl-[acyl-carrier protein] <=> trans-Tetradec-2-enoyl-[acp] + H2O (R04568, EC 4.2.1.59). Catalysed by 3-hydroxyacyl-[acyl-carrier protein] dehydratase / trans-2-decenoyl-[acyl-carrier protein] isomerase: fabA; 3-hydroxyacyl-[acyl-carrier-protein] dehydratase: fabZ.
(24) trans-Tetradec-2-enoyl-[acp] => Tetradecanoyl-[acp]. Tetradecanoyl-[acp] + NAD+ <=> trans-Tetradec-2-enoyl-[acp] + NADH + H+ (R04966, EC 1.3.1.9). Catalysed by enoyl-[acyl-carrier protein] reductase I: HQN79_05855. Alternatively: Tetradecanoyl-[acp] + NADP+ <=> trans-Tetradec-2-enoyl-[acp] + NADPH + H+ (R04967, EC 1.3.1.10). Catalysed by enoyl-[acyl-carrier protein] reductase I: HQN79_05855.
(25) Tetradecanoyl-[acp] + Malonyl-[acyl-carrier protein] => 3-Oxohexadecanoyl-[acp]. Tetradecanoyl-[acp] + Malonyl-[acyl-carrier protein] <=> 3-Oxohexadecanoyl-[acp] + CO2 + Acyl-carrier protein (R04968, EC 2.3.1.179, 2.3.1.41). Catalysed by 3-oxoacyl-[acyl-carrier-protein] synthase I: fabB; 3-oxoacyl-[acyl-carrier-protein] synthase II: fabF.
(26) 3-Oxohexadecanoyl-[acp] => (3R)-3-Hydroxypalmitoyl-[acyl-carrier protein]. (3R)-3-Hydroxypalmitoyl-[acyl-carrier protein] + NADP+ <=> 3-Oxohexadecanoyl-[acp] + NADPH + H+ (R04543, EC 1.1.1.100). Catalysed by 3-oxoacyl-[acyl-carrier protein] reductase: fabG.
(27) (3R)-3-Hydroxypalmitoyl-[acyl-carrier protein] => trans-Hexadec-2-enoyl-[acp]. (3R)-3-Hydroxypalmitoyl-[acyl-carrier protein] <=> trans-Hexadec-2-enoyl-[acp] + H2O (R04544, EC 4.2.1.59). Catalysed by 3-hydroxyacyl-[acyl-carrier protein] dehydratase / trans-2-decenoyl-[acyl-carrier protein] isomerase: fabA; 3-hydroxyacyl-[acyl-carrier-protein] dehydratase: fabZ.
(28) trans-Hexadec-2-enoyl-[acp] => Hexadecanoyl-[acp]. Hexadecanoyl-[acp] + NAD+ <=> trans-Hexadec-2-enoyl-[acp] + NADH + H+ (R04969, EC 1.3.1.9). Catalysed by enoyl-[acyl-carrier protein] reductase I: HQN79_05855. Alternatively: Hexadecanoyl-[acp] + NADP+ <=> trans-Hexadec-2-enoyl-[acp] + NADPH + H+ (R04970, EC 1.3.1.10). Catalysed by enoyl-[acyl-carrier protein] reductase I: HQN79_05855.

Fatty acid biosynthesis, initiation (module M00082, complete in this genome)
(1) Acetyl-CoA => Malonyl-CoA. ATP + Acetyl-CoA + HCO3- <=> ADP + Orthophosphate + Malonyl-CoA (R00742, EC 6.4.1.2). Catalysed by acetyl-CoA carboxylase, biotin carboxylase subunit: accC (HQN79_02845); acetyl-CoA carboxylase carboxyl transferase subunit alpha: HQN79_06315; acetyl-CoA carboxylase carboxyl transferase subunit beta: HQN79_04390; acetyl-CoA carboxylase biotin carboxyl carrier protein: HQN79_02850.
(2) Malonyl-CoA => Malonyl-[acyl-carrier protein]. Malonyl-CoA + Acyl-carrier protein <=> CoA + Malonyl-[acyl-carrier protein] (R01626, EC 2.3.1.39). Catalysed by [acyl-carrier-protein] S-malonyltransferase: fabD (HQN79_04735).
(3) From the substrate of step 1: Acetyl-CoA => Acetyl-[acyl-carrier protein]. Reaction R01624. No gene is listed for this step.
(4) Acetyl-[acyl-carrier protein] + Malonyl-[acyl-carrier protein] => Acetoacetyl-[acp]. Reaction R04355 (fabB, fabF), as in step 1 of module M00083.
  Alternative to steps 3-4: Acetyl-CoA + Malonyl-[acyl-carrier protein] => Acetoacetyl-[acp]. Acetyl-CoA + Malonyl-[acyl-carrier protein] <=> Acetoacetyl-[acp] + CoA + CO2 (R10707, EC 2.3.1.180). Catalysed by 3-oxoacyl-[acyl-carrier-protein] synthase III: HQN79_04730.

Further reactions
  Hexadecanoyl-[acp] => 3-Oxostearoyl-[acp]. Hexadecanoyl-[acp] + Malonyl-[acyl-carrier protein] <=> 3-Oxostearoyl-[acp] + Acyl-carrier protein + CO2 (R07762, EC 2.3.1.179, 2.3.1.41). Catalysed by 3-oxoacyl-[acyl-carrier-protein] synthase I: fabB; 3-oxoacyl-[acyl-carrier-protein] synthase II: fabF.
  3-Oxostearoyl-[acp] => (3R)-3-Hydroxyoctadecanoyl-[acyl-carrier protein]. 3-Oxostearoyl-[acp] + NADPH + H+ <=> (3R)-3-Hydroxyoctadecanoyl-[acyl-carrier protein] + NADP+ (R07763, EC 1.1.1.100). Catalysed by 3-oxoacyl-[acyl-carrier protein] reductase: fabG.
  (3R)-3-Hydroxyoctadecanoyl-[acyl-carrier protein] => (2E)-Octadecenoyl-[acp]. (3R)-3-Hydroxyoctadecanoyl-[acyl-carrier protein] <=> (2E)-Octadecenoyl-[acp] + H2O (R07764, EC 2.3.1.-, 4.2.1.-). Catalysed by 3-hydroxyacyl-[acyl-carrier-protein] dehydratase: fabZ.
  (2E)-Octadecenoyl-[acp] => Octadecanoyl-[acyl-carrier protein]. (2E)-Octadecenoyl-[acp] + NADH + H+ <=> Octadecanoyl-[acyl-carrier protein] + NAD+ (R07765, EC 1.3.1.9). Catalysed by enoyl-[acyl-carrier protein] reductase I: HQN79_05855.

Modules complete in this genome
  Fatty acid biosynthesis, initiation (M00082)
  Fatty acid biosynthesis, elongation (M00083)
